AGORA2 Campylobacter showae CSUNSWCD: Nucleotide interconversion
Organism: Campylobacter showae CSUNSWCD
53 reactions and 24 genes.

reaction | equation | compartment | EC | gene rule | PMID
Adenylate Kinase | AMP + ATP ⇌ 2 ADP | cytosol | 2.7.4.3 | 1244083.3.686_17.peg | -
adenylate kinase (Inorganic triphosphate) | AMP + triphosphate(5-) ⇌ ADP + Diphosphate | cytosol | 2.7.4.3 | g.25852.CDS.150 | -
Adentylate Kinase (GTP) | AMP + GTP ⇌ ADP + GDP | cytosol | 2.7.4.10, 2.7.4.4 | 1244083.3.686_17.peg | -
Adenylosuccinate Synthase | L-aspartate + GTP + IMP → N6-(1,2-Dicarboxyethyl)-AMP + GDP + 2 proton + hydrogenphosphate | cytosol | 6.3.4.4 | 1244083.3.89.peg | -
3, 5-Bisphosphate Nucleotidase | Water + adenosine 3,5-bismonophosphate(4-) → AMP + hydrogenphosphate | cytosol | 3.1.3.7, 3.1.3.97 | g.25852.CDS.2449 | -
Deoxyguanylate Kinase (dGMP:ATP) | ATP + dGMP ⇌ ADP + dGDP | cytosol | 2.7.4.12, 2.7.4.13, 2.7.4.8 | g.25852.CDS.952 or g.25852.CDS.952 | -
adenylate kinase (dGTP) | AMP + dGTP ⇌ ADP + dGDP | cytosol | - | 1244083.3.686_17.peg | -
Nucleoside-Diphosphate Kinase (ATP:dGDP) | ATP + dGDP ⇌ ADP + dGTP | cytosol | 2.7.4.6 | g.25852.CDS.1032 | -
DTMP Kinase | ATP + dTMP → ADP + dTDP | cytosol | 2.7.4.12, 2.7.4.13, 2.7.4.9 | g.25852.CDS.1123 | -
adenylate kinase (dTTP) | AMP + dTTP ⇌ ADP + dTDP | cytosol | - | 1244083.3.686_17.peg | -
Nucleoside-Diphosphate Kinase (ATP:dTDP) | ATP + dTDP ⇌ ADP + dTTP | cytosol | 2.7.4.6 | g.25852.CDS.1032 | -
Deoxyuridine Phosphorylase | Deoxyuridine + hydrogenphosphate ⇌ 2-Deoxy-D-ribose 1-phosphate + uracil | cytosol | 2.4.2.1, 2.4.2.2, 2.4.2.3, 2.4.2.4 | g.25852.CDS.2157 | -
IMP Dehydrogenase | Water + IMP + Nicotinamide adenine dinucleotide → proton + Nicotinamide adenine dinucleotide - reduced + Xanthosine 5-phosphate | cytosol | 1.1.1.205 | 1244083.3.579_19.peg | -
GMP Synthase | ATP + L-glutamine + Water + Xanthosine 5-phosphate → AMP + L-glutamate + GMP + 2 proton + Diphosphate | cytosol | 6.3.5.2 | 1244083.3.793_17.peg | -
Guanylate Kinase (GMP:ATP) | ATP + GMP ⇌ ADP + GDP | cytosol | 2.7.4.8 | g.25852.CDS.952 or g.25852.CDS.952 | -
guanylate kinase (GMPdATP) | dATP + GMP ⇌ dADP + GDP | cytosol | 2.7.4.8 | g.25852.CDS.952 | -
adenylate kinase (dATP) | AMP + dATP ⇌ ADP + dADP | cytosol | - | 1244083.3.686_17.peg | -
Nucleoside-Diphosphate Kinase (ATP:dADP) | ATP + dADP ⇌ ADP + dATP | cytosol | 2.7.4.6 | g.25852.CDS.1032 | -
ATP:AMP Phosphotransferase Ec:2.7.4.11 | ATP + dAMP(2-) ⇌ ADP + dADP | cytosol | 2.7.4.11 | g.25852.CDS.150 | -
5-Nucleotidase (GMP) | GMP + Water → Guanosine + hydrogenphosphate | cytosol | 3.1.3.5 | g.25852.CDS.1321 | -
Guanosine Aminohydrolase | Guanosine + Water + proton ⇌ Ammonium + xanthosine | cytosol | 3.5.4.15 | g.25852.CDS.1077 | -
Purine-Nucleoside Phosphorylase (Xanthosine) | hydrogenphosphate + xanthosine ⇌ alpha-D-Ribose 1-phosphate + Xanthine | cytosol | 2.4.2.-, 2.4.2.1 | g.25852.CDS.2157 | -
Purine-Nucleoside Phosphorylase (Adenosine) | Adenosine + hydrogenphosphate ⇌ Adenine + alpha-D-Ribose 1-phosphate | cytosol | 2.4.2.1 | g.25852.CDS.2157 | -
5-Nucleotidase (XMP) | Water + Xanthosine 5-phosphate → hydrogenphosphate + xanthosine | cytosol | 3.1.3.5 | g.25852.CDS.1321 | -
Nucleoside-Diphosphate Kinase (ATP:GDP) | ATP + GDP ⇌ ADP + GTP | cytosol | 2.7.4.6 | g.25852.CDS.1032 | -
Nucleoside-Diphosphate Kinase (ATP:UDP) | ATP + UDP ⇌ ADP + UTP | cytosol | 2.7.4.6 | 1244083.3.1444_16.peg | -
CTP Synthase (NH3) | ATP + Ammonium + UTP → ADP + CTP + 2 proton + hydrogenphosphate | cytosol | 6.3.4.2 | g.25852.CDS.1301 or g.25852.CDS.1653 | -
adenylate kinase (CTP) | AMP + CTP ⇌ ADP + CDP | cytosol | - | 1244083.3.686_17.peg | -
Nucleoside-Diphosphate Kinase (ATP:CDP) | ATP + CDP ⇌ ADP + CTP | cytosol | 2.7.4.6 | g.25852.CDS.1032 | -
dCTP deaminase | CTP + Water + proton → Ammonium + UTP | cytosol | 3.5.4.13 | g.25852.CDS.2074 | -
ribonucleoside-triphosphate reductase (UTP) | Reduced thioredoxin + UTP → dUTP + Water + Oxidized thioredoxin | cytosol | 1.17.4.2 | g.25852.CDS.1306 | -
adenylate kinase (dUTP) | AMP + dUTP ⇌ ADP + dUDP | cytosol | - | 1244083.3.686_17.peg | -
Nucleoside-Diphosphate Kinase (ATP:dUDP) | ATP + dUDP ⇌ ADP + dUTP | cytosol | 2.7.4.6 | g.25852.CDS.1032 | -
ATP:dUMP Phosphotransferase | ATP + dUMP ⇌ ADP + dUDP | cytosol | 3.2.1.18 | g.25852.CDS.952 | -
Uridine triphosphate:AMP phosphotransferase | AMP + UTP ⇌ ADP + UDP | cytosol | 2.7.4.10 | 1244083.3.686_17.peg | -
ribonucleoside-triphosphate reductase (CTP) | CTP + Reduced thioredoxin → dCTP + Water + Oxidized thioredoxin | cytosol | 1.17.4.2 | g.25852.CDS.1306 | -
adenylate kinase (dCTP) | AMP + dCTP ⇌ ADP + dCDP | cytosol | - | 1244083.3.686_17.peg | -
Nucleoside-Diphosphate Kinase (ATP:dCDP) | ATP + dCDP ⇌ ADP + dCTP | cytosol | 2.7.4.6 | g.25852.CDS.1032 | -
dCTP deaminase | dCTP + Water + proton → dUTP + Ammonium | cytosol | 3.5.4.13 | g.25852.CDS.2074 | -
Ribonucleoside-Diphosphate Reductase (CDP) | CDP + Reduced thioredoxin → dCDP + Water + Oxidized thioredoxin | cytosol | 1.17.4.1 | g.25852.CDS.1702 or g.25852.CDS.1949 | -
Nucleoside-Diphosphate Kinase (ATP:IDP) | ATP + IDP(3-) ⇌ ADP + ITP(3-) | cytosol | 2.7.4.6 | g.25852.CDS.1032 | -
5-Nucleotidase (dAMP) | dAMP(2-) + Water → 2-deoxyadenosine + hydrogenphosphate | cytosol | 3.1.3.5, 3.1.3.89 | g.25852.CDS.1321 | -
5-Nucleotidase (AMP) | AMP + Water → Adenosine + hydrogenphosphate | cytosol | 3.1.3.5 | g.25852.CDS.1321 | -
Adenosine Kinase | Adenosine + ATP → ADP + AMP + proton | cytosol | 2.7.1.20, 2.7.1.74 | g.25852.CDS.1083 | -
5-Nucleotidase (dGMP) | dGMP + Water → Deoxyguanosine + hydrogenphosphate | cytosol | 3.1.3.5, 3.1.3.89 | g.25852.CDS.1321 | -
guanosine-3,5-bis(diphosphate) 3-diphosphatase | Water + Guanosine 3,5-bis(diphosphate) → GDP + Diphosphate | cytosol | 3.1.7.2 | g.25852.CDS.927 | -
Ribonucleoside-Diphosphate Reductase (ADP) | ADP + Reduced thioredoxin → dADP + Water + Oxidized thioredoxin | cytosol | 1.17.4.1 | g.25852.CDS.1702 or g.25852.CDS.1949 | -
Ribonucleoside-Diphosphate Reductase (GDP) | GDP + Reduced thioredoxin → dGDP + Water + Oxidized thioredoxin | cytosol | 1.17.4.1 | g.25852.CDS.1702 or g.25852.CDS.1949 | -
Ribonucleoside-Diphosphate Reductase (UDP) | Reduced thioredoxin + UDP → dUDP + Water + Oxidized thioredoxin | cytosol | 1.17.4.1 | g.25852.CDS.1702 or g.25852.CDS.1949 | -
ribonucleoside-triphosphate reductase (ATP) | ATP + Reduced thioredoxin → dATP + Water + Oxidized thioredoxin | cytosol | 1.17.4.2 | g.25852.CDS.1306 | -
ribonucleoside-triphosphate reductase (GTP) | GTP + Reduced thioredoxin → dGTP + Water + Oxidized thioredoxin | cytosol | 1.17.4.2 | g.25852.CDS.1306 | -
Sulfate Adenylyltransferase | ATP + proton + sulfate → 5-adenylyl sulfate(2-) + Diphosphate | cytosol | 2.7.7.4 | 1244083.3.2131_11.peg or 1244083.3.2399_4.peg | -
UMP Kinase | ATP + UMP ⇌ ADP + UDP | cytosol | 2.7.4.14, 2.7.4.22, 2.7.4.4 | 1244083.3.peg.676 | -